# Alanine, aspartate and glutamate metabolism - Streptococcus constellatus subsp. pharyngis C818
KEGG pathway scos00250
Organism: Streptococcus constellatus subsp. pharyngis C818 (Prokaryotes > Bacteria > Bacilli > Streptococcus)
Derived from the reference map by orthology, which does not show that the pathway is active here.
Class: Metabolism > Amino acid metabolism

Reactions:
L-Glutamate <=> Ammonia + 2-Oxoglutarate. L-Glutamate + NADP+ + H2O <=> 2-Oxoglutarate + Ammonia + NADPH + H+ (R00248, EC 1.4.1.4). Catalysed by glutamate dehydrogenase (NADP+): gdhA (SCR2_0243).
L-Glutamate => L-Glutamine. ATP + L-Glutamate + Ammonia <=> ADP + Orthophosphate + L-Glutamine (R00253, EC 6.3.1.2). Catalysed by glutamine synthetase: glnA (SCR2_1690).
L-Glutamine => Ammonia + L-Glutamate. L-Glutamine + H2O <=> L-Glutamate + Ammonia (R00256, EC 6.3.5.5). Catalysed by carbamoyl-phosphate synthase large subunit: carB (SCR2_0959); carbamoyl-phosphate synthase small subunit: carA (SCR2_0960).
L-Glutamine => Carbamoyl phosphate. 2 ATP + L-Glutamine + HCO3- + H2O <=> 2 ADP + Orthophosphate + L-Glutamate + Carbamoyl phosphate (R00575, EC 6.3.5.5). Catalysed by carbamoyl-phosphate synthase large subunit: carB; carbamoyl-phosphate synthase small subunit: carA.
L-Glutamine => D-Glucosamine 6-phosphate. L-Glutamine + D-Fructose 6-phosphate <=> L-Glutamate + D-Glucosamine 6-phosphate (R00768, EC 2.6.1.16). Catalysed by glutamine---fructose-6-phosphate transaminase (isomerizing): glmS (SCR2_1680).
L-Glutamine => 5-Phosphoribosylamine. 5-Phosphoribosylamine + Diphosphate + L-Glutamate <=> L-Glutamine + 5-Phospho-alpha-D-ribose 1-diphosphate + H2O (R01072, EC 2.4.2.14). Catalysed by amidophosphoribosyltransferase: purF (SCR2_0049).
L-Alanine <=> Pyruvate. L-Alanine + 2-Oxoglutarate <=> Pyruvate + L-Glutamate (R00258, EC 2.6.1.2). Catalysed by alanine-synthesizing transaminase: aspC (SCR2_1532).
Pyruvate => L-Alanine. L-Alanine + NAD+ + H2O <=> Pyruvate + Ammonia + NADH + H+ (R00396, EC 1.4.1.1). Catalysed by alanine dehydrogenase: ald (SCR2_0768).
L-Asparagine => L-Aspartate. L-Asparagine + H2O <=> L-Aspartate + Ammonia (R00485, EC 3.5.1.1). Catalysed by L-asparaginase: ansB (SCR2_1535).
L-Asparagine => 2-Oxosuccinamate. L-Asparagine + 2-Oxo acid <=> 2-Oxosuccinamate + L-Amino acid (R01346, EC 2.6.1.14). Catalysed by asparagine---oxo-acid transaminase: asp (SCR2_0919).
L-Aspartate => N6-(1,2-Dicarboxyethyl)-AMP. GTP + IMP + L-Aspartate <=> GDP + Orthophosphate + N6-(1,2-Dicarboxyethyl)-AMP (R01135, EC 6.3.4.4). Catalysed by adenylosuccinate synthase: purA (SCR2_0142).
N6-(1,2-Dicarboxyethyl)-AMP => Fumarate. N6-(1,2-Dicarboxyethyl)-AMP <=> Fumarate + AMP (R01083, EC 4.3.2.2). Catalysed by adenylosuccinate lyase: purB (SCR2_0062).
L-Aspartate => N-Carbamoyl-L-aspartate. Carbamoyl phosphate + L-Aspartate <=> Orthophosphate + N-Carbamoyl-L-aspartate (R01397, EC 2.1.3.2). Catalysed by aspartate carbamoyltransferase catalytic subunit: pyrB (SCR2_0961).

Compounds on the reference map, across all species:
Ammonia; Pyruvate; L-Glutamate; 2-Oxoglutarate; Oxaloacetate; L-Alanine; Succinate; L-Aspartate; L-Glutamine; Fumarate; L-Asparagine; Citrate; Carbamoyl phosphate; Succinate semialdehyde; 4-Aminobutanoate; D-Glucosamine 6-phosphate; D-Aspartate; N-Carbamoyl-L-aspartate; 2-Oxoglutaramate; N-Acetyl-L-aspartate; 2-Oxosuccinamate; 5-Phosphoribosylamine; N-(L-Arginino)succinate; N6-(1,2-Dicarboxyethyl)-AMP; (S)-1-Pyrroline-5-carboxylate; N-Acetylaspartylglutamate; beta-Citryl-L-glutamate; N-Acetylaspartylglutamylglutamate

Related pathways:
Glycolysis / Gluconeogenesis; Citrate cycle (TCA cycle); Arginine biosynthesis; Purine metabolism; Pyrimidine metabolism; Glycine, serine and threonine metabolism; Monobactam biosynthesis; Lysine biosynthesis; Cyanoamino acid metabolism; D-Amino acid metabolism; Glutathione metabolism; Amino sugar and nucleotide sugar metabolism; Pyruvate metabolism; Glyoxylate and dicarboxylate metabolism; Butanoate metabolism; C5-Branched dibasic acid metabolism; Nicotinate and nicotinamide metabolism; Pantothenate and CoA biosynthesis; Nitrogen metabolism
